One subsystem of C4GEM_v3 (hageman/DigiGEM), a genome-scale metabolic model of an organism or community that the file does not name: 28 reactions.

reaction | equation | compartment | EC | gene rule | PMID
glycerophosphoryl diester phosphodiesterase family protein | H2O + sn-glycero-3-Phosphocholine → Choline + sn-Glycerol 3-phosphate | cytosol | - | - | -
dihydroxyacetone 3-phosphate reductase (dhaprd) | NAD+ + sn-Glycerol 3-phosphate ⇌ Glycerone phosphate + H+ + NADH | cytosol | - | - | -
glycerol-3-phosphate dehydrogenase, putative | FAD + sn-Glycerol 3-phosphate ⇌ FADH2 + Glycerone phosphate | cytosol | 1.1.99.5 | - | -
glycerol-3-phosphate acyltransferase, chloroplast (ATS1) | Acyl-CoA + sn-Glycerol 3-phosphate → 1-Acyl-sn-glycerol 3-phosphate + CoA | cytosol | - | - | -
phospholipid/glycerol acyltransferase family protein | 1-Acyl-sn-glycerol 3-phosphate + Acyl-CoA → CoA + Phosphatidate | cytosol | 2.3.1.51 | - | -
phosphatidate cytidylyltransferase / CDP-diglyceride synthetase (CDS1) | CTP + Phosphatidate → CDP-diacylglycerol + Pyrophosphate | cytosol | 2.7.7.41 | - | -
phosphatidylglycerolphosphate synthase (PGS1) | CDP-diacylglycerol + sn-Glycerol 3-phosphate → CMP + Phosphatidylglycerophosphate | cytosol | 2.7.8.5 | - | -
Phosphatidylglycerophosphate phosphohydrolase | H2O + Phosphatidylglycerophosphate ⇌ Orthophosphate + Phosphatidylglycerol | cytosol | - | - | -
CDP-diacylglycerol--inositol 3-phosphatidyltransferase / phosphatidylinositol synthase (PIS1) | CDP-diacylglycerol + myo-Inositol → 1-Phosphatidyl-D-myo-inositol + CMP | cytosol | 2.7.8.11 | - | -
phosphatidate phosphatase | H2O + Phosphatidate ⇌ 1,2-Diacyl-sn-glycerol + Orthophosphate | cytosol | - | - | -
diacylglycerol cholinephosphotransferase | 1,2-Diacyl-sn-glycerol + CDP-choline → CMP + Phosphatidylcholine | cytosol | - | - | -
phospholipase D alpha 2 / PLD alpha 2 (PLDALPHA2) (PLD2) / choline phosphatase 2 | H2O + Phosphatidylcholine → Choline + Phosphatidate | cytosol | 3.1.4.4 | - | -
ATP:choline phosphotransferase | ATP + Choline ⇌ ADP + Choline phosphate | cytosol | - | - | -
CTP:choline-phosphate cytidylyltransferase | CTP + Choline phosphate → CDP-choline + Pyrophosphate | cytosol | 2.7.7.15 | - | -
phosphatidylserine synthase 1 | L-Serine + Phosphatidylcholine → Choline + Phosphatidylserine | cytosol | - | - | -
phosphatidylserine decarboxylase | Phosphatidylserine → CO2 + Phosphatidylethanolamine | cytosol | 4.1.1.65 | - | -
phospholipase D alpha 2 / PLD alpha 2 (PLDALPHA2) (PLD2) / choline phosphatase 2 | H2O + Phosphatidylethanolamine → Ethanolamine + Phosphatidate | cytosol | 3.1.4.4 | - | -
ATP:ethanolamine O-phosphotransferase | ATP + Ethanolamine → ADP + Ethanolamine phosphate | cytosol | - | - | -
phosphoethanolamine N-methyltransferase 2, putative (NMT2) | Ethanolamine phosphate + S-Adenosyl-L-methionine → N-Methylethanolamine phosphate + S-Adenosyl-L-homocysteine | cytosol | - | - | -
phosphoethanolamine N-methyltransferase 2, putative (NMT2) | N-Methylethanolamine phosphate + S-Adenosyl-L-methionine → Phosphodimethylethanolamine + S-Adenosyl-L-homocysteine | cytosol | - | - | -
phosphoethanolamine N-methyltransferase 2, putative (NMT2) | Phosphodimethylethanolamine + S-Adenosyl-L-methionine → Choline phosphate + S-Adenosyl-L-homocysteine | cytosol | - | - | -
ethanolamine-phosphate cytidylyltransferase, putative / phosphorylethanolamine transferase, putative / CTP:phosphoethanolamine cytidylyltransferase, putative | CTP + Ethanolamine phosphate → CDP-ethanolamine + Pyrophosphate | cytosol | 2.7.7.14 | - | -
aminoalcoholphosphotransferase (AAPT1) | 1,2-Diacyl-sn-glycerol + CDP-ethanolamine → CMP + Phosphatidylethanolamine | cytosol | 2.7.8.1 | - | -
phosphatidyl serine synthase family protein | L-Serine + Phosphatidylethanolamine → Ethanolamine + Phosphatidylserine | cytosol | - | - | -
diacylglycerol kinase (ATDGK1) | 1,2-Diacyl-sn-glycerol + ATP → ADP + Phosphatidate | cytosol | 2.7.1.107 | - | -
branched chain alpha-keto acid dehydrogenase E2 subunit (din3) | Acyl-CoA + sn-Glycerol 3-phosphate → 2-Acyl-sn-glycerol 3-phosphate + CoA | cytosol | 2.3.1.- | - | -
glycerophosphoryl diester phosphodiesterase family protein | H2O + sn-glycero-3-Phosphoethanolamine → Ethanolamine + sn-Glycerol 3-phosphate | cytosol | - | - | -
short-chain dehydrogenase/reductase family protein | Acylglycerone phosphate + H+ + NADPH → 1-Acyl-sn-glycerol 3-phosphate + NADP+ | cytosol | 1.1.1.101 | - | -

Subsystem: Glycerophospholipid metabolism